Cysteine and methionine metabolism in Pseudomonas aeruginosa PAO1
Subsystem of Pseudomonas_aeruginosa_PAO1_SEED_model (yw595/SEED), a genome-scale metabolic model of Pseudomonas aeruginosa PAO1. It holds 21 reactions and 19 genes.
The model file names no subsystems; reactions are grouped by the subsystem or pathway that their identifiers have in BiGG, VMH, KEGG or MetaCyc, so a group may be only a fragment of its pathway.

1. S-Adenosyl-L-homocysteine hydrolase, EC 3.3.1.1
   H2O + S-Adenosyl-homocysteine ⇌ Homocysteine + Adenosine  (cytosol)
   Genes: sahH

2. 5-Methyltetrahydrofolate:L-homocysteine S-methyltransferase, EC 2.1.1.14
   Homocysteine + 5-Methyltetrahydrofolate ⇌ L-Methionine + Tetrahydrofolate  (cytosol)
   Genes: metH

3. N-Formyl-L-methionine amidohydrolase, EC 3.5.1.31
   H2O + N-Formyl-L-methionine ⇌ Formate + L-Methionine  (cytosol)
   Genes: PA1122

4. 1,2-dihydroxy-5-(methylthio)pent-1-en-3-one:oxygen oxidoreductase, EC 1.13.11.53
   O2 + 1,2-dihydroxy-3-keto-5-methylthiopentene ⇌ Formate + CO + 3-Methylthiopropionate  (cytosol)
   Genes: PA1684

5. ATP:L-methione S-adenosyltransferase, EC 2.5.1.6
   H2O + ATP + L-Methionine → Phosphate + PPi + S-Adenosyl-L-methionine  (cytosol)
   Genes: metK

6. S-Adenosyl-L-methionine carboxy-lyase, EC 4.1.1.50
   S-Adenosyl-L-methionine + H+ → CO2 + S-Adenosylmethioninamine  (cytosol)
   Genes: speD

7. S-Adenosylmethioninamine:putrescine 3-aminopropyltransferase, EC 2.5.1.16
   Putrescine + S-Adenosylmethioninamine ⇌ H+ + 5-Methylthioadenosine + Spermidine  (cytosol)
   Genes: speE

8. 5'-Methylthioadenosine:orthophosphate, EC 2.4.2.28
   Phosphate + H+ + 5-Methylthioadenosine ⇌ Adenine + methylthioribose-1-phosphate  (cytosol)
   Genes: PA3004

9. 5-Methylthio-5-deoxy-D-ribose-1-phosphate ketol-isomerase, EC 5.3.1.23
   methylthioribose-1-phosphate ⇌ methylthioribulose-1-phosphate  (cytosol)
   Genes: PA3169

10. S-Methyl-5-thio-D-ribulose-1-phosphate hydro-lyase, EC 4.2.1.109
   methylthioribulose-1-phosphate → H2O + 2,3-diketo5-methylthio-1-phosphopentane  (cytosol)
   Genes: PA1683

11. 5-(Methylthio)-2,3-dioxopentyl-phosphate phosphohydrolase, EC 3.1.3.77
   H2O + 2,3-diketo5-methylthio-1-phosphopentane ⇌ Phosphate + 2 H+ + 1,2-dihydroxy-3-keto-5-methylthiopentene  (cytosol)
   Genes: masA

12. 1,2-dihydroxy-5-(methylthio)pent-1-en-3-one:oxygen oxidoreductase, EC 1.13.11.54
   O2 + 1,2-dihydroxy-3-keto-5-methylthiopentene → Formate + H+ + 4-methylthio 2-oxobutyrate  (cytosol)
   Genes: PA1684

13. 2-keto-4-methylthiobutyrate transamination, EC 2.6.1.5
   L-Glutamate + 4-methylthio 2-oxobutyrate ⇌ 2-Oxoglutarate + L-Methionine  (cytosol)
   Genes: PA0870,PA3139

14. L-methionine:oxidized-thioredoxin S-oxidoreductase, EC 1.8.4.13
   H2O + L-Methionine + trdox ⇌ L-Methionine S-oxide + trdrd  (cytosol)
   Genes: msrA

15. 5-Methyltetrahydropteroyltri-L-glutamate:L-homocysteine, EC 2.1.1.14
   Homocysteine + 5-Methyltetrahydropteroyltri-L-glutamate ⇌ L-Methionine + Tetrahydropteroyltri-L-glutamate  (cytosol)
   Genes: metE

16. O-Succinyl-L-homoserine succinate-lyase (adding cysteine), EC 2.5.1.48
   H2S + O-Succinyl-L-homoserine ⇌ Succinate + H+ + Homocysteine  (cytosol)
   Genes: metZ

17. Acetyl-CoA:L-homoserine O-acetyltransferase, EC 2.3.1.31
   Acetyl-CoA + L-Homoserine → CoA + O-Acetyl-L-homoserine  (cytosol)
   Genes: metX

18. O-Acetyl-L-homoserine succinate-lyase (adding cysteine), EC 2.5.1.49
   L-Cysteine + O-Acetyl-L-homoserine ⇌ Acetate + Cystathionine  (cytosol)
   Genes: PA0400

19. Succinyl-CoA:L-homoserine O-succinyltransferase, EC 2.3.1.46
   Succinyl-CoA + L-Homoserine → CoA + O-Succinyl-L-homoserine  (cytosol)
   Genes: metX

20. serine O-acetyltransferase, EC 2.3.1.30
   Acetyl-CoA + L-Serine → CoA + O-Acetyl-L-serine  (cytosol)
   Genes: cysE

21. O3-Acetyl-L-serine acetate-lyase (adding hydrogen sulfide), EC 2.5.1.65
   H2S + O-Acetyl-L-serine → Acetate + H+ + L-Cysteine  (cytosol)
   Genes: PA2709,PA2104,PA0932

Genes: PA2709,PA2104,PA0932, speD, sahH, PA1684, masA, PA1122, metX, PA1683, metK, metH, msrA, PA3004, metE, PA3169, cysE, metZ, PA0400, speE, PA0870,PA3139